Shewanella_sediminis_HAW-EB3_SEED_model (yw595/SEED): Methylcitrate cycle
Organism: Shewanella sediminis
6 reactions and 6 genes.

1. (2S,3R)-3-Hydroxybutane-1,2,3-tricarboxylate hydro-lyase, EC 4.2.1.99
   Methylisocitrate ⇌ H2O + cis-2-Methylaconitate  (cytosol)
   Genes: peg.389

2. 2-Hydroxybutane-1,2,3-tricarboxylate hydro-lyase, EC 4.2.1.79
   2-Methylcitrate ⇌ H2O + cis-2-Methylaconitate  (cytosol)
   Genes: peg.1869

3. Propanoate:CoA ligase (AMP-forming), EC 6.2.1.1
   PPi + Propionyladenylate → ATP + H+ + Propionate  (cytosol)
   Genes: (peg.1639) or (peg.1924)

4. (2S,3R)-3-Hydroxybutane-1,2,3-tricarboxylate pyruvate-lyase, EC 4.1.3.30
   Methylisocitrate ⇌ Pyruvate + Succinate  (cytosol)
   Genes: peg.1867

5. Propinol adenylate:CoA ligase (AMP-forming), EC 6.2.1.1
   CoA + Propionyladenylate → AMP + Propionyl-CoA  (cytosol)
   Genes: (peg.1639) or (peg.1924)

6. 2-Methylcitrate oxaloacetate-lyase, EC 4.1.3.31
   H2O + Oxaloacetate + Propionyl-CoA → CoA + H+ + 2-Methylcitrate  (cytosol)
   Genes: peg.1868

Genes: peg.389, peg.1639, peg.1924, peg.1867, peg.1869, peg.1868